2702.454 (emmamglass/bacterialvaginosis_interactions): Starch and sucrose metabolism
Organism: Gardnerella vaginalis
9 reactions and 15 genes.
The model file names no subsystems; reactions are grouped by the subsystem or pathway that their identifiers have in BiGG, VMH, KEGG or MetaCyc, so a group may be only a fragment of its pathway.
Gene identifiers with a prefix, such as gvg:HMPREF0421_21288, appear to be sequence matches in KEGG and can belong to other species.

1. 1,4-alpha-D-Glucan:orthophosphate alpha-D-glucosyltransferase (rxn31426_c), EC 2.4.1.1
   Glucose-1-phosphate + Amylose <-> Starch + Phosphate  (cytosol)
   Genes: gvg:HMPREF0421_21288 or gvh:HMPREF9231_0024 or ppac:PAP_09225 or gvg:HMPREF0421_20237 or gvh:HMPREF9231_1311 or gvg:HMPREF0421_21227

2. maltose glucohydrolase (rxn32595_c), EC 3.2.1.20
   Maltose + H2O <-> 2 ALPHA-D-GLUCOSE  (cytosol)
   Genes: bfr:BF1397 or ane:AN27039_2097 or aft:BBF96_01660

3. R06088 (rxn28256_c), EC 3.2.1.20, 3.2.1.26, 3.2.1.48
   H2O + Sucrose <-> FRUCTOSE + ALPHA-D-GLUCOSE  (cytosol)
   Genes: bfr:BF1397 or ane:AN27039_2097 or aft:BBF96_01660

4. Isomaltose 6-alpha-D-glucanohydrolase (rxn15233_c), EC 3.2.1.10
   Brachiose + H2O <-> beta-D-Glucose + ALPHA-D-GLUCOSE  (cytosol)
   Genes: gvg:HMPREF0421_20204

5. Cellobiose Glucohydrolase (rxn33580_c), EC 3.2.1.21
   CELB + H2O <-> 2 beta-D-Glucose  (cytosol)
   Genes: noa:BKM31_32915

6. Hexokinase (rxn38344_c), EC 2.7.1.1, 2.7.1.4
   ATP + FRUCTOSE <-> ADP + H+ + 6-O-phosphonato-beta-D-fructofuranose  (cytosol)
   Genes: gvh:HMPREF9231_0350

7. beta-D-Glucose 1-phosphate 1,6-phosphomutase (rxn01967_c), EC 5.4.2.6
   beta-D-Glucose 1-phosphate <-> beta-D-Glucose 6-phosphate  (cytosol)
   Genes: mbu:Mbur_1556 or aarg:Aargi30884_05980

8. Maltose alpha-D-glucosylmutase (rxn15226_c), EC 5.4.99.16
   Maltose <-> TRHL  (cytosol)
   Genes: gvh:HMPREF9231_1307

9. D-Glucoside glucohydrolase (rxn06403_c), EC 3.2.1.21
   D-Glucoside + H2O <-> ROH + D-Glucose  (cytosol)
   Genes: noa:BKM31_32915